SRR9274611.asm1 (Gibbons-Lab/2021_microbiome_course_data), a genome-scale metabolic model of an organism or community that the file does not name: subsystems with one or two reactions
The model file names no subsystems; reactions are grouped by the subsystem or pathway that their identifiers have in BiGG, VMH, KEGG or MetaCyc, so a group may be only a fragment of its pathway.

Alternate Carbon
- H+ + L-Lactaldehyde + NADPH <=> 1,3-Propanediol + NADP+ in the cytosol. 1,3-propanediol dehydrogenase, encoded by k141_285_69.

Pantothenate and CoA biosynthesis
- 2-Dehydropantoate <=> 3-Methyl-2-oxobutanoate + Formaldehyde in the cytosol. 2-dehydropantoate formaldehyde-lyase (3-methyl-2-oxobutanoate-forming) (EC 2.1.2.11, 4.1.2.12), encoded by k141_202_24.
- Beta-Alanine + ATP + (R)-Pantoate => AMP + H+ + (R)-Pantothenate + Diphosphate in the cytosol. Pantoate---beta-alanine ligase (EC 6.3.2.1), encoded by k141_316_147.

Ubiquinone and other terpenoid-quinone biosynthesis
- 2-Oxoglutarate + H+ + Isochorismate <=> 2-Succinyl-6-hydroxy-2,4-cyclohexadiene-1-carboxylate + CO2 + Pyruvate in the cytosol. 2 succinyl 6 hydroxy 2 4 cyclohexadiene 1 carboxylate synthase (EC 2.2.1.9, 2.5.1.64, 4.1.1.71, 4.1.3.-, 4.2.99.20), encoded by k141_25_58.
- All-trans-Heptaprenyl diphosphate + Isopentenyl diphosphate => All-trans-Octaprenyl diphosphate + Diphosphate in the cytosol. R05611, encoded by k141_18_445.

Benzoate degradation
- CoA + 3-Oxoadipyl-CoA => Acetyl-CoA + Succinyl-CoA in the cytosol. 3-oxoadipyl-CoA thiolase (EC 2.3.1.16, 2.3.1.174), no gene assigned.
- 4-Carboxymuconolactone + H+ => 5-Oxo-4,5-dihydrofuran-2-acetate + CO2 in the cytosol. 4 carboxymuconolactone decarboxylase (EC 4.1.1.44), encoded by k141_276_135.

Cofactor and Prosthetic Group Biosynthesis, Thiamine Metabolism
- 4-Hydroxy-benzyl alcohol + NAD+ <=> 4-Hydroxybenzaldehyde + H+ + NADH in the cytosol. 4 hydroxy benzyl alcohol dehydrogenase, no gene assigned.

PHB byosynthesis
- Acetoacetyl-CoA + H+ + NADPH <=> (R)-3-Hydroxybutyryl-CoA + NADP+ in the cytosol. Acetoacetyl CoA reductase (EC 1.1.1.36), encoded by k141_317_10.

Alternate Carbon, Butanediol Metabolism
- R Acetoin + CoA + NAD+ => Acetaldehyde + Acetyl-CoA + H+ + NADH in the cytosol. Acetoin dehydrogenase, encoded by k141_114_63 and k141_58_50.

aminophosphonate metabolism
- 2-Aminoethylphosphonate + Pyruvate => Phosphonoacetaldehyde + L-Alanine + H+ in the cytosol. 2 aminoethylphosphonate pyruvate transaminase (EC 2.6.1.37), encoded by k141_315_6.
- Phosphonoacetaldehyde + H2O => Acetaldehyde + Phosphate in the cytosol. Phosphonoacetaldehyde hydrolase (EC 3.11.1.1), encoded by k141_60_12.

Coenzymes and prosthetic groups
- 5-amino-1-(5-phospho-D-ribosyl)imidazole + H2O => 4-Amino-5-hydroxymethyl-2-methylpyrimidine + Glycolaldehyde + 0.5 O2 + Phosphate in the cytosol. 4 amino 5 hydroxymethyl 2 methylpyrimidine synthetase, encoded by k141_257_123.
- Dethiobiotin + 2 Sulfur => Biotin + Hydrogen sulfide in the cytosol. Biotin synthase (EC 2.8.1.6), encoded by k141_276_83.

Amino acid metabolism: Cysteine and Methionine metabolism
- O Acetyl L homoserine + Hydrogen sulfide => Acetate + L-Homocysteine + H+ in the cytosol. O-aceytlhomoserine thiol lyase, encoded by k141_38_39.

Purine metabolism (De novo)
- 5-amino-1-(5-phospho-D-ribosyl)imidazole + ATP + CO2 + H2O => 5-amino-1-(5-phospho-D-ribosyl)imidazole-4-carboxylate + ADP + 2 H+ + Phosphate in the cytosol. Phosphoribosylaminoimidazole carboxylase  ATP dependent, encoded by k141_175_116.
- ATP + Glycine + 5-Phospho-beta-D-ribosylamine <=> ADP + N1-(5-Phospho-D-ribosyl)glycinamide + H+ + Phosphate in the cytosol. Phosphoribosylamine---glycine ligase (EC 6.3.4.13), encoded by k141_18_454.

IMP Biosynthesis
- 5-amino-1-(5-phospho-D-ribosyl)imidazole + CO2 <=> 5-amino-1-(5-phospho-D-ribosyl)imidazole-4-carboxylate + H+ in the cytosol. Phosphoribosylaminoimidazole carboxylase (EC 4.1.1.21), encoded by k141_175_116 or (k141_175_116 and k141_202_30).

Glycerolipid metabolism
- D-Glyceraldehyde + H+ + NADPH <=> Glycerol + NADP+ in the cytosol. Alcohol dehydrogenase  glycerol  NADP (EC 1.1.1.2, 1.1.1.21, 1.1.1.372, 1.1.1.72), encoded by k141_133_29 or k141_276_146.

1 2 Propanediol Catabolism
- H+ + NADH + Propanal <=> NAD+ + 1-Propanol in the cytosol. Alcohol dehydrogenase Propanal (EC 1.1.1.1, 1.1.1.2, 1.1.1.202, 1.1.1.21, 1.1.1.51), encoded by k141_133_29.

beta-Alanine metabolism
- L-Carnosine + H2O => Beta-Alanine + L-Histidine in the cytosol. Nalpha-(beta-alanyl)-L-histidine hydrolase IR, encoded by k141_190_27 or k141_59_44.
- Beta-Alanine + Pyruvate <=> L-Alanine + Malonate semialdehyde in the cytosol. B alanine pyruvate aminotransferase (EC 2.6.1.18), encoded by k141_276_83.

Alanine, aspartate and glutamate metabolism
- L-Aspartate + H+ => L-Alanine + CO2 in the cytosol. Aspartate 4-decarboxylase (EC 4.1.1.12), encoded by k141_202_60.

Cell Envelope Biosynthesis, Cellulose Metabolism
- Cellobiose + H2O => 2 D-Glucose in the periplasm. Beta glucosidase  periplasmic, encoded by k141_18_133.

Alternate Carbon and Nitrogen source, Nucleotide Metabolism
- 3-Ureidoisobutyrate + H2O + 2 H+ => L-3-Amino-isobutanoate + CO2 + Ammonium in the cytosol. Beta ureidopropionase, no gene assigned.

ROS Detoxification
- 2 Hydrogen peroxide => 2 H2O + O2 in the cytosol. Catalase (EC 1.11.1.21, 1.11.1.6), encoded by k141_266_12.
- 2 H+ + 2 Superoxide anion => Hydrogen peroxide + O2 in the cytosol. Superoxide dismutase (EC 1.15.1.1), encoded by k141_257_128.

Other function
- Choline + FAD => Betaine aldehyde + FADH2 in the cytosol. Choline dehydrogenase  FAD dependent (EC 1.1.99.1), encoded by k141_133_29.

Alternate Carbon and Nitrogen source, D Amino acids Metabolism
- FAD + H2O + D-Methionine => 2-keto-4-methylthiobutyrate + FADH2 + Ammonium in the cytosol. D Amino acid dehydrogenase  D met, no gene assigned.

Alternate Carbon and Nitrogen source, Ectoine Metabolism
- L-2,4-Diaminobutanoate + 2-Oxoglutarate + H+ <=> L-Aspartate 4-semialdehyde + L-Glutamate in the cytosol. DABA aminotransferase, no gene assigned.

Pyrimidine Biosynthesis
- NADH + Orotate + H+ => (S)-Dihydroorotate + NAD+ in the cytosol. Dihydoorotic acid dehydrogenase (EC 1.3.1.14), encoded by k141_65_53.

Alternate Carbon, Ascorbate and Aldarate Metabolism
- 2,5-diketo-D-gluconate + H+ + NADPH => 2-Dehydro-D-gluconate + NADP+ in the cytosol. 2 5 diketo D gluconate reductase, encoded by k141_276_146.
- 2 5 Dioxopentanoate + H2O + NADP+ <=> 2-Oxoglutarate + 2 H+ + NADPH in the cytosol. Ketoglutarate semialdehyde dehydrogenase, no gene assigned.

Methionine Salvage
- 2,3-diketo-5-methylthio-1-phosphopentane + H2O => 1,2-Dihydroxy-5-(methylthio)pent-1-en-3-one + Phosphate in the cytosol. Enolase-phosphatase E1 (EC 3.1.3.77), no gene assigned.

Methane metabolism
- Formate + NAD+ => CO2 + NADH in the cytosol. Formate dehydrogenase (EC 1.2.1.2), encoded by k141_101_162 or k141_25_101.

Phosphate and sulfur
- Flavin mononucleotide reduced C17H21N4O9P + O2 + Taurine => Aminoacetaldehyde C2H5NO + FMN C17H19N4O9P + H2O + H+ + Sulfite in the cytosol. FMN dependent monooxygenase  taurine, no gene assigned.

Photosynthesis
- 2 Reduced ferredoxin + H+ + NADP+ <=> 2 Oxidized ferredoxin + NADPH in the cytosol. Ferredoxin---NADP+ reductase (EC 1.18.1.2), encoded by k141_285_88.
- H+ + NADPH + 0.5 O2 => H2O + NADP+ in the cytosol. Mehler reaction (EC 1.6.3.2), encoded by k141_307_84.

Cholesterol metabolism
- Farnesyl diphosphate + Isopentenyl diphosphate => Geranylgeranyl diphosphate + Diphosphate in the cytosol. Farnesyltranstransferase (EC 2.5.1.29), encoded by k141_133_76 or k141_18_445 or k141_60_80.

Lysine degradation
- Glutaryl-CoA mitochondria <=> Crotonoyl-CoA + CO2 + H+ in the cytosol. GCDH, no gene assigned.

Glucan Metabolism
- Beta-1,3/1,4-glucan (Barley, n=4, Glc beta1->3,4 Glc) + 3 H2O => 4 D-Glucose in the cytosol. Glucan hydrolysis by beta-1,4- and beta-1,3 glucosidase, encoded by k141_18_391 or k141_25_71.
- Beta-1,3/1,4-glucan (Barley, n=6, Glc beta1->3,4 Glc) + 5 H2O => 6 D-Glucose in the cytosol. Glucan hydrolysis by beta-1,4- and beta-1,3 glucosidase, encoded by k141_18_391 or k141_25_71.

Photorespiration/Glyoxylate Degredation
- Glyoxylate + H+ + NADH + Ammonium => Glycine + H2O + NAD+ in the cytosol. Gylcine dehydrogenase (deamidating), encoded by k141_66_27.

Calvin cycle/Pentose phosphate pathway
- (R)-S-Lactoylglutathione <=> Reduced glutathione + Methylglyoxal in the cytosol. Glyoxalase I; Ni-dependent (EC 4.4.1.5), encoded by k141_66_1.

Glutathione metabolism
- 2 Reduced glutathione + Hydrogen peroxide => Oxidized glutathione + 2 H2O in the cytosol. Glutathione peridoxase (EC 1.11.1.9), encoded by k141_246_14 or k141_75_47.

Hydrogen production
- H+ + NADPH <=> Hydrogen + NADP+ in the cytosol. Bidirectional [NiFe] Hydrogenase (EC 1.12.1.3, 1.12.1.5), encoded by k141_25_101 and k141_25_99.

Nitrite metabolism
- 2 H+ + Hydroxylamine + NADH <=> H2O + NAD+ + Ammonium in the cytosol. Hydroxylamine reductase (EC 1.7.1.10, 1.7.99.1), encoded by k141_202_13.
- Nitrate + Reduced thioredoxin => H2O + Nitrite + Oxidized thioredoxin in the cytosol. NTRARz, encoded by k141_75_47.

Teichoic acid biosynthesis
- All trans Hexaprenyl diphosphate + Isopentenyl diphosphate => All-trans-Heptaprenyl diphosphate + Diphosphate in the cytosol. Trans-hexaprenyltranstransferase (EC 2.5.1.-), encoded by k141_18_445.

Tyrosine metabolism
- 2-Hydroxyhepta-2-4-dienedioate <=> 2-Oxohept-3-ene-1,7-dioate in the cytosol. 2-hydroxyhepta-2,4-diene-1,7-dioate isomerase, encoded by k141_182_12.
- 2-Oxohept-3-ene-1,7-dioate + H2O => 2,4-Dihydroxyhept-2-enedioate in the cytosol. 2-oxo-hept-3-ene-1,7-dioate hydratase (EC 4.2.1.-), no gene assigned.

Sulfite metabolism
- Mercaptopyruvate + Sulfite => Pyruvate + Thiosulfate in the cytosol. 3-Mercaptopyruvate:Cyanide Sulfurtransferase, no gene assigned.

Aromatic Compounds Degradation, Toluene Pathway
- 4-Hydroxy-2-oxohexanoic acid => Propanal + Pyruvate in the cytosol. 4-hydroxy-2-oxopentanoate aldolase(p-xylene) (EC 4.1.2.n4, 4.1.3.39, 4.1.3.43), no gene assigned.

Citrate cycle (TCA cycle)
- Isocitrate + NAD+ <=> 2-Oxoglutarate + CO2 + NADH in the cytosol. Isocitrate dehydrogenase (NAD) (EC 1.1.1.286, 1.1.1.41), encoded by k141_60_66.

Fatty acid elongation
- Acetyl-CoA + 20 H+ + 7 Malonyl CoA + 14 NADPH => 7 CO2 + 8 CoA + 6 H2O + Hexadecanoate (n-C16:0) + 14 NADP+ in the cytosol. B-ketoacyl synthetase (palmitate, n-C16:0) (EC 2.3.1.41, 2.3.1.85), encoded by (k141_182_59 and k141_18_348) or (k141_133_25 and k141_18_348 and k141_202_163) or (k141_133_25 and k141_182_59 and k141_18_348 and k141_202_163 and k141_316_251).

Channel-type facilitator
- H+ [extracellular space] + Potassium [cytosol] => H+ [cytosol] + Potassium [extracellular space]. Potassium transport out via proton antiport, encoded by k141_307_152.
- Zinc [extracellular space] => Zinc [cytosol]. Cation Diffusion Facilitator (Cdf) Tcdb:2.A.4.2.3, encoded by k141_18_290 or k141_263_38 or k141_64_131.

L-alpha-aminoadipic acid (L-AAA) biosynthesis
- 2-Oxoglutarate + L-Lysine <=> L 2 Aminoadipate 6 semialdehyde + L-Glutamate in the cytosol. R00457, no gene assigned.

Laminarine Metabolism
- H2O + Laminaribiose => 2 D-Glucose in the cytosol. Laminaribiase, encoded by k141_18_391 or k141_25_71.

Membrane Metabolism
- ATP + (R)-3-Hydroxybutanoate + 2 L-Lysine + 2 NADP+ + 3.5 O2 + Octanoyl-CoA (n-C8:0CoA) + Salicylate + L-Serine => ADP + Carboxymycobactin T (R=8 carbon, final carbon is carboxyl group) + CO2 + CoA + 5 H2O + 2 H+ + 2 NADPH + Phosphate in the cytosol. MCBTS3, encoded by k141_202_163.

Cofactor and Prosthetic Group Biosynthesis, Terpenoid backbone biosynthesis
- 2-C-methyl-D-erythritol 4-phosphate + CTP + H+ => 4-(cytidine 5'-diphospho)-2-C-methyl-D-erythritol + Diphosphate in the cytosol. 2-C-methyl-D-erythritol 4-phosphate cytidylyltransferase, encoded by k141_281_91 or k141_54_7.

Cell Wall/Membrane/Envelope Metabolism
- H2O + 1D-myo-Inositol 1-phosphate => Myo-Inositol + Phosphate in the cytosol. Myo-inositol 1-phosphatase, encoded by k141_61_26.
- Phosphoenolpyruvate + UDP-N-acetyl-D-glucosamine => Phosphate + UDP-N-acetyl-3-O-(1-carboxyvinyl)-D-glucosamine in the cytosol. UDP-N-acetylglucosamine 1-carboxyvinyltransferase, encoded by k141_60_136.

Cofactor biosynthesis: Folate biosynthesis
- 2 H+ + 5,10-Methylenetetrahydrofolate + NADPH => 5-Methyltetrahydrofolate + NADP+ in the cytosol. 5, 10 methylenetetrahydrofolate reductase NADPH (EC 1.5.1.20), encoded by k141_25_157 or k141_323_4.

Respiratory chain
- 3 H+ [cytosol] + Menaquinone 6 [cytosol] + NADPH [cytosol] => 2 H+ [extracellular space] + Menaquinol 6 [cytosol] + NADP+ [cytosol]. NDH 1, encoded by k141_25_100 and k141_307_145 and k141_307_146 and k141_307_148 and k141_307_152 and k141_307_154.

Other
- H+ + Ammonia <=> Ammonium in the cytosol. Ammomnium proton dissociation, spontaneous (no gene).

Biomass and maintenance functions
- ATP + H2O => ADP + H+ + Phosphate in the cytosol. Nucleoside-triphosphatase (ATP) (EC 3.6.1.15, 3.6.1.3, 3.6.1.5, 3.6.1.8, 3.6.3.1, 3.6.3.10, 3.6.3.11, 3.6.3.12, 3.6.3.14, 3.6.3.15, 3.6.3.16, 3.6.3.17, 3.6.3.18, 3.6.3.19, 3.6.3.2, 3.6.3.20, 3.6.3.21, 3.6.3.22, 3.6.3.23, 3.6.3.24, 3.6.3.25, 3.6.3.26, 3.6.3.27, 3.6.3.28, 3.6.3.29, 3.6.3.3, 3.6.3.30, 3.6.3.31, 3.6.3.32, 3.6.3.33, 3.6.3.34, 3.6.3.35, 3.6.3.36, 3.6.3.37, 3.6.3.38, 3.6.3.39, 3.6.3.4, 3.6.3.40, 3.6.3.41, 3.6.3.42, 3.6.3.43, 3.6.3.44, 3.6.3.46, 3.6.3.47, 3.6.3.48, 3.6.3.49, 3.6.3.5, 3.6.3.50, 3.6.3.51, 3.6.3.52, 3.6.3.53, 3.6.3.54, 3.6.3.6, 3.6.3.7, 3.6.3.8, 3.6.3.9, 3.6.4.1, 3.6.4.10, 3.6.4.11, 3.6.4.12, 3.6.4.13, 3.6.4.2, 3.6.4.3, 3.6.4.4, 3.6.4.5, 3.6.4.6, 3.6.4.7, 3.6.4.8, 3.6.4.9), encoded by k141_100_82 or k141_64_54.
- ATP + H2O => ADP + H+ + Phosphate in the cytosol. ATP maintenance requirement (EC 3.6.1.15, 3.6.1.3, 3.6.1.5), no gene assigned.

Aromatic Acid Breakdown
- 5-Carboxy-2-oxohept-3-enedioate + H+ => 2-Hydroxyhepta-2-4-dienedioate + CO2 in the cytosol. OPET decarboxylase, encoded by k141_182_12.

Gluconeogenesis
- H+ + Lipoamide + Pyruvate => S-Acetyldihydrolipoamide + CO2 in the cytosol. Pyruvate dehydrogenase (lipoamide) (EC 1.2.4.1), encoded by k141_114_64.
- S-Acetyldihydrolipoamide + CoA <=> Acetyl-CoA + Dihydrolipoamide in the cytosol. Pyruvate dehydrogenase (dihydrolipoamide) reversible (EC 2.3.1.12, 2.3.1.168), encoded by k141_114_64.

Phenylalanine metabolism
- H2O + O2 + Phenethylamine => Hydrogen peroxide + Ammonium + Phenylacetaldehyde in the cytosol. Phenethylamine oxidase (EC 1.4.3.21, 1.4.3.22, 1.4.3.4, 1.4.3.6), no gene assigned.

Aromatic Compounds Degradation, Phenylacetyl CoA Catabolom
- Phenylethyl alcohol + Pyrroloquinoline-quinone + H+ => Phenylacetaldehyde + Reduced pyrroloquinoline-quinone in the periplasm. PhenylethylalcoholPQQ oxidoreductase, no gene assigned.

Inorganic polyphosphates metabolism
- 47 GDP + Polyphosphate 50 => 47 GTP + Inorganic triphosphate in the cytosol. Polyphosphate utilization  GDP dependent, encoded by k141_285_60.
- 47 ATP + Inorganic triphosphate <=> 47 ADP + Polyphosphate 50 in the cytosol. Polyphosphate kinase  PolyP synthesis, encoded by k141_285_60.

CoA Biosynthesis
- D-4'-Phosphopantothenate + ATP + L-Cysteine => N-((R)-4-Phosphopantothenoyl)-L-cysteine + AMP + H+ + Diphosphate in the cytosol. 4'-Phosphopantothenate:L-cysteine ligase (EC 6.3.2.5), encoded by k141_276_180.

Translation
- Alpha-D-Ribose 5-phosphate + Uracil => H2O + Pseudouridine 5 phosphate in the cytosol. Pseudouridylate synthase, encoded by k141_133_90.

Vitamin B6 metabolism
- O2 + Pyridoxine => Hydrogen peroxide + Pyridoxal in the cytosol. Pyridoxine oxidase (EC 1.1.3.12, 1.4.3.5), encoded by k141_66_4.

Pyridoxine Metabolism
- 2 Hydrogen peroxide + Pyridoxamine => 2 H2O + Ammonium + 0.5 O2 + Pyridoxal in the cytosol. Pyridoxal oxidase (EC 1.4.3.5), encoded by k141_66_4.

Raffinose Metabolism
- H2O + Raffinose => D-Fructose + Melibiose in the cytosol. Raffinose hydrolyzing enzyme (EC 3.2.1.26), encoded by k141_12_5 or k141_90_27.

Glycogen and sucrose metabolism
- D-Fructose 6-phosphate + UDPglucose => H+ + Sucrose 6-phosphate + UDP in the cytosol. Sucrose phosphate synthase (EC 2.4.1.14), encoded by k141_101_193.

FUM transport
- Fumarate [extracellular space] + Succinate [cytosol] <=> Fumarate [cytosol] + Succinate [extracellular space]. Succinate:fumarate antiporter, encoded by k141_324_14.

Thiamin Biosynthesis
- L-Cysteine + 1-deoxy-D-xylulose + L-Tyrosine => 4-Hydroxy-benzyl alcohol + 4-Methyl-5-(2-hydroxyethyl)-thiazole + CO2 + H2O + 2 H+ + Ammonium + Pyruvate in the cytosol. THZSN, encoded by k141_257_121.

Tryptophan metabolism
- 2-Oxoglutarate + L-Tryptophan <=> L-Glutamate + Indolepyruvate in the cytosol. Tryptophan transaminase (EC 2.6.1.27), encoded by k141_18_330 or k141_276_48 or k141_38_11 or k141_54_19.

Aminosugar metabolism
- H2O + UDP-N-acetyl-D-glucosamine <=> N-Acetyl-D-mannosamine + H+ + UDP in the cytosol. UDP-N-acetyl-D-glucosamine 2-epimerase (Hydrolysis) (EC 3.2.1.183, 5.1.3.14, 5.1.3.7), encoded by k141_101_14 or k141_101_216 or k141_21_17 or k141_281_24.
- UDP-N-acetyl-D-glucosamine <=> UDP-N-acetyl-D-galactosamine in the cytosol. UDP-N-acetylglucosamine 4-epimerase (EC 5.1.3.2, 5.1.3.7), encoded by k141_101_14 or k141_257_11 or k141_281_85.